Pathway: Alanine, aspartate and glutamate metabolism - Rickettsia rickettsii Colombia
KEGG pathway rrc00250
Organism: Rickettsia rickettsii Colombia (Prokaryotes > Bacteria > Alphaproteobacteria > Rickettsia)
Derived from the reference map by orthology, which does not show that the pathway is active here.
Class: Metabolism > Amino acid metabolism

Reactions:
- Succinate semialdehyde => Succinate. Succinate semialdehyde + NAD+ + H2O <=> Succinate + NADH + H+ (R00713, EC 1.2.1.16). Catalysed by succinate-semialdehyde dehydrogenase / glutarate-semialdehyde dehydrogenase: RPL_03495.
- Succinate semialdehyde => Succinate. Succinate semialdehyde + NADP+ + H2O <=> Succinate + NADPH + H+ (R00714, EC 1.2.1.16, 1.2.1.79). Catalysed by succinate-semialdehyde dehydrogenase / glutarate-semialdehyde dehydrogenase: RPL_03495.
- L-Glutamate <=> Ammonia + 2-Oxoglutarate. L-Glutamate + NAD+ + H2O <=> 2-Oxoglutarate + Ammonia + NADH + H+ (R00243, EC 1.4.1.2). Catalysed by glutamate dehydrogenase: RPL_06495.
- L-Glutamate => L-Glutamine. ATP + L-Glutamate + Ammonia <=> ADP + Orthophosphate + L-Glutamine (R00253, EC 6.3.1.2). Catalysed by glutamine synthetase: RPL_03785.
- L-Aspartate <=> Oxaloacetate. L-Aspartate + 2-Oxoglutarate <=> Oxaloacetate + L-Glutamate (R00355, EC 2.6.1.1). Catalysed by aspartate aminotransferase: RPL_00690.
